modelPP_galactosidase (edkerk/pcSecYeastSpecies): Reactions with no subsystem (part 78 of 115)
Organism: Komagataella phaffii GS115
18090 reactions and 849 genes.

15371. r_PAS_chr1-4_0293_peptide_translation
   1426 H2O + 713 ATP + 713 GTP + 9 L-Tyrosyl-tRNA(Tyr) + 13 L-Alanyl-tRNA(Ala) + 14 L-Arginyl-tRNA(Arg) + 18 L-Asparaginyl-tRNA(Asn) + 3 L-Cysteinyl-tRNA(Cys) + 15 L-Glutaminyl-tRNA(Gln) + 19 Glycyl-tRNA(Gly) + 11 L-Histidyl-tRNA(His) + 18 L-Isoleucyl-tRNA(Ile) + 46 L-Leucyl-tRNA(Leu) + 25 L-Lysine-tRNA (Lys) + 6 L-Methionyl-tRNA (Met) + 15 L-Phenylalanyl-tRNA(Phe) + 13 L-Prolyl-tRNA(Pro) + 29 L-Seryl-tRNA(Ser) + 12 L-Threonyl-tRNA(Thr) + 4 L-Tryptophanyl-tRNA(Trp) + 21 L-Valyl-tRNA(Val) + 35 L-Aspartyl-tRNA(Asp) + 30 L-Glutamyl-tRNA(Glu) => 1426 H+ + 1426 Phosphate + 713 ADP + 713 GDP + 9 tRNA(Tyr) + 13 tRNA(Ala) + 14 tRNA(Arg) + 18 tRNA(Asn) + 3 tRNA(Cys) + 15 tRNA(Gln) + 19 tRNA(Gly) + 11 tRNA(His) + 18 tRNA(Ile) + 46 tRNA(Leu) + 25 tRNA(Lys) + 6 tRNA(Met) + 15 tRNA(Phe) + 13 tRNA(Pro) + 29 tRNA(Ser) + 12 tRNA(Thr) + 4 tRNA(Trp) + 21 tRNA(Val) + 35 tRNA(Asp) + 30 tRNA (Glu) + PAS_chr1-4_0293_peptide  (cytoplasm)

15372. r_PAS_chr1-4_0295_peptide_translation
   7522 H2O + 3761 ATP + 3761 GTP + 64 L-Tyrosyl-tRNA(Tyr) + 168 L-Alanyl-tRNA(Ala) + 72 L-Arginyl-tRNA(Arg) + 75 L-Asparaginyl-tRNA(Asn) + 15 L-Cysteinyl-tRNA(Cys) + 78 L-Glutaminyl-tRNA(Gln) + 145 Glycyl-tRNA(Gly) + 27 L-Histidyl-tRNA(His) + 112 L-Isoleucyl-tRNA(Ile) + 157 L-Leucyl-tRNA(Leu) + 132 L-Lysine-tRNA (Lys) + 33 L-Methionyl-tRNA (Met) + 65 L-Phenylalanyl-tRNA(Phe) + 81 L-Prolyl-tRNA(Pro) + 149 L-Seryl-tRNA(Ser) + 104 L-Threonyl-tRNA(Thr) + 21 L-Tryptophanyl-tRNA(Trp) + 131 L-Valyl-tRNA(Val) + 97 L-Aspartyl-tRNA(Asp) + 154 L-Glutamyl-tRNA(Glu) => 7522 H+ + 7522 Phosphate + 3761 ADP + 3761 GDP + 64 tRNA(Tyr) + 168 tRNA(Ala) + 72 tRNA(Arg) + 75 tRNA(Asn) + 15 tRNA(Cys) + 78 tRNA(Gln) + 145 tRNA(Gly) + 27 tRNA(His) + 112 tRNA(Ile) + 157 tRNA(Leu) + 132 tRNA(Lys) + 33 tRNA(Met) + 65 tRNA(Phe) + 81 tRNA(Pro) + 149 tRNA(Ser) + 104 tRNA(Thr) + 21 tRNA(Trp) + 131 tRNA(Val) + 97 tRNA(Asp) + 154 tRNA (Glu) + PAS_chr1-4_0295_peptide  (cytoplasm)

15373. r_PAS_chr1-4_0299_peptide_translation
   2282 H2O + 1141 ATP + 1141 GTP + 21 L-Tyrosyl-tRNA(Tyr) + 43 L-Alanyl-tRNA(Ala) + 31 L-Arginyl-tRNA(Arg) + 16 L-Asparaginyl-tRNA(Asn) + 3 L-Cysteinyl-tRNA(Cys) + 18 L-Glutaminyl-tRNA(Gln) + 39 Glycyl-tRNA(Gly) + 9 L-Histidyl-tRNA(His) + 36 L-Isoleucyl-tRNA(Ile) + 56 L-Leucyl-tRNA(Leu) + 35 L-Lysine-tRNA (Lys) + 6 L-Methionyl-tRNA (Met) + 18 L-Phenylalanyl-tRNA(Phe) + 35 L-Prolyl-tRNA(Pro) + 42 L-Seryl-tRNA(Ser) + 48 L-Threonyl-tRNA(Thr) + 8 L-Tryptophanyl-tRNA(Trp) + 47 L-Valyl-tRNA(Val) + 28 L-Aspartyl-tRNA(Asp) + 31 L-Glutamyl-tRNA(Glu) => 2282 H+ + 2282 Phosphate + 1141 ADP + 1141 GDP + 21 tRNA(Tyr) + 43 tRNA(Ala) + 31 tRNA(Arg) + 16 tRNA(Asn) + 3 tRNA(Cys) + 18 tRNA(Gln) + 39 tRNA(Gly) + 9 tRNA(His) + 36 tRNA(Ile) + 56 tRNA(Leu) + 35 tRNA(Lys) + 6 tRNA(Met) + 18 tRNA(Phe) + 35 tRNA(Pro) + 42 tRNA(Ser) + 48 tRNA(Thr) + 8 tRNA(Trp) + 47 tRNA(Val) + 28 tRNA(Asp) + 31 tRNA (Glu) + PAS_chr1-4_0299_peptide  (cytoplasm)

15374. r_PAS_chr1-4_0303_peptide_translation
   1382 H2O + 691 ATP + 691 GTP + 7 L-Tyrosyl-tRNA(Tyr) + 17 L-Alanyl-tRNA(Ala) + 19 L-Arginyl-tRNA(Arg) + 10 L-Asparaginyl-tRNA(Asn) + 8 L-Cysteinyl-tRNA(Cys) + 16 L-Glutaminyl-tRNA(Gln) + 26 Glycyl-tRNA(Gly) + 7 L-Histidyl-tRNA(His) + 22 L-Isoleucyl-tRNA(Ile) + 45 L-Leucyl-tRNA(Leu) + 22 L-Lysine-tRNA (Lys) + 10 L-Methionyl-tRNA (Met) + 9 L-Phenylalanyl-tRNA(Phe) + 9 L-Prolyl-tRNA(Pro) + 26 L-Seryl-tRNA(Ser) + 18 L-Threonyl-tRNA(Thr) + L-Tryptophanyl-tRNA(Trp) + 22 L-Valyl-tRNA(Val) + 21 L-Aspartyl-tRNA(Asp) + 30 L-Glutamyl-tRNA(Glu) => 1382 H+ + 1382 Phosphate + 691 ADP + 691 GDP + 7 tRNA(Tyr) + 17 tRNA(Ala) + 19 tRNA(Arg) + 10 tRNA(Asn) + 8 tRNA(Cys) + 16 tRNA(Gln) + 26 tRNA(Gly) + 7 tRNA(His) + 22 tRNA(Ile) + 45 tRNA(Leu) + 22 tRNA(Lys) + 10 tRNA(Met) + 9 tRNA(Phe) + 9 tRNA(Pro) + 26 tRNA(Ser) + 18 tRNA(Thr) + tRNA(Trp) + 22 tRNA(Val) + 21 tRNA(Asp) + 30 tRNA (Glu) + PAS_chr1-4_0303_peptide  (cytoplasm)

15375. r_PAS_chr1-4_0304_peptide_translation
   1614 H2O + 807 ATP + 807 GTP + 7 L-Tyrosyl-tRNA(Tyr) + 56 L-Alanyl-tRNA(Ala) + 11 L-Arginyl-tRNA(Arg) + 20 L-Asparaginyl-tRNA(Asn) + 5 L-Cysteinyl-tRNA(Cys) + 10 L-Glutaminyl-tRNA(Gln) + 40 Glycyl-tRNA(Gly) + 8 L-Histidyl-tRNA(His) + 28 L-Isoleucyl-tRNA(Ile) + 33 L-Leucyl-tRNA(Leu) + 27 L-Lysine-tRNA (Lys) + 4 L-Methionyl-tRNA (Met) + 13 L-Phenylalanyl-tRNA(Phe) + 18 L-Prolyl-tRNA(Pro) + 26 L-Seryl-tRNA(Ser) + 18 L-Threonyl-tRNA(Thr) + L-Tryptophanyl-tRNA(Trp) + 36 L-Valyl-tRNA(Val) + 19 L-Aspartyl-tRNA(Asp) + 23 L-Glutamyl-tRNA(Glu) => 1614 H+ + 1614 Phosphate + 807 ADP + 807 GDP + 7 tRNA(Tyr) + 56 tRNA(Ala) + 11 tRNA(Arg) + 20 tRNA(Asn) + 5 tRNA(Cys) + 10 tRNA(Gln) + 40 tRNA(Gly) + 8 tRNA(His) + 28 tRNA(Ile) + 33 tRNA(Leu) + 27 tRNA(Lys) + 4 tRNA(Met) + 13 tRNA(Phe) + 18 tRNA(Pro) + 26 tRNA(Ser) + 18 tRNA(Thr) + tRNA(Trp) + 36 tRNA(Val) + 19 tRNA(Asp) + 23 tRNA (Glu) + PAS_chr1-4_0304_peptide  (cytoplasm)

15376. r_PAS_chr1-4_0313_peptide_translation
   378 H2O + 189 ATP + 189 GTP + 7 L-Tyrosyl-tRNA(Tyr) + 8 L-Alanyl-tRNA(Ala) + 6 L-Arginyl-tRNA(Arg) + 5 L-Asparaginyl-tRNA(Asn) + 3 L-Glutaminyl-tRNA(Gln) + 9 Glycyl-tRNA(Gly) + L-Histidyl-tRNA(His) + 7 L-Isoleucyl-tRNA(Ile) + 4 L-Leucyl-tRNA(Leu) + 5 L-Lysine-tRNA (Lys) + 3 L-Methionyl-tRNA (Met) + 2 L-Phenylalanyl-tRNA(Phe) + 5 L-Prolyl-tRNA(Pro) + 5 L-Seryl-tRNA(Ser) + 5 L-Threonyl-tRNA(Thr) + 5 L-Tryptophanyl-tRNA(Trp) + 8 L-Valyl-tRNA(Val) + L-Aspartyl-tRNA(Asp) + 5 L-Glutamyl-tRNA(Glu) => 378 H+ + 378 Phosphate + 189 ADP + 189 GDP + 7 tRNA(Tyr) + 8 tRNA(Ala) + 6 tRNA(Arg) + 5 tRNA(Asn) + 3 tRNA(Gln) + 9 tRNA(Gly) + tRNA(His) + 7 tRNA(Ile) + 4 tRNA(Leu) + 5 tRNA(Lys) + 3 tRNA(Met) + 2 tRNA(Phe) + 5 tRNA(Pro) + 5 tRNA(Ser) + 5 tRNA(Thr) + 5 tRNA(Trp) + 8 tRNA(Val) + tRNA(Asp) + 5 tRNA (Glu) + PAS_chr1-4_0313_peptide  (cytoplasm)

15377. r_PAS_chr1-4_0314_peptide_translation
   1422 H2O + 711 ATP + 711 GTP + 20 L-Tyrosyl-tRNA(Tyr) + 25 L-Alanyl-tRNA(Ala) + 11 L-Arginyl-tRNA(Arg) + 13 L-Asparaginyl-tRNA(Asn) + 5 L-Cysteinyl-tRNA(Cys) + 16 L-Glutaminyl-tRNA(Gln) + 19 Glycyl-tRNA(Gly) + 5 L-Histidyl-tRNA(His) + 25 L-Isoleucyl-tRNA(Ile) + 34 L-Leucyl-tRNA(Leu) + 35 L-Lysine-tRNA (Lys) + 9 L-Methionyl-tRNA (Met) + 21 L-Phenylalanyl-tRNA(Phe) + 10 L-Prolyl-tRNA(Pro) + 14 L-Seryl-tRNA(Ser) + 12 L-Threonyl-tRNA(Thr) + 5 L-Tryptophanyl-tRNA(Trp) + 20 L-Valyl-tRNA(Val) + 28 L-Aspartyl-tRNA(Asp) + 28 L-Glutamyl-tRNA(Glu) => 1422 H+ + 1422 Phosphate + 711 ADP + 711 GDP + 20 tRNA(Tyr) + 25 tRNA(Ala) + 11 tRNA(Arg) + 13 tRNA(Asn) + 5 tRNA(Cys) + 16 tRNA(Gln) + 19 tRNA(Gly) + 5 tRNA(His) + 25 tRNA(Ile) + 34 tRNA(Leu) + 35 tRNA(Lys) + 9 tRNA(Met) + 21 tRNA(Phe) + 10 tRNA(Pro) + 14 tRNA(Ser) + 12 tRNA(Thr) + 5 tRNA(Trp) + 20 tRNA(Val) + 28 tRNA(Asp) + 28 tRNA (Glu) + PAS_chr1-4_0314_peptide  (cytoplasm)

15378. r_PAS_chr1-4_0324_peptide_translation
   4666 H2O + 2333 ATP + 2333 GTP + 43 L-Tyrosyl-tRNA(Tyr) + 54 L-Alanyl-tRNA(Ala) + 68 L-Arginyl-tRNA(Arg) + 59 L-Asparaginyl-tRNA(Asn) + 18 L-Cysteinyl-tRNA(Cys) + 46 L-Glutaminyl-tRNA(Gln) + 94 Glycyl-tRNA(Gly) + 28 L-Histidyl-tRNA(His) + 70 L-Isoleucyl-tRNA(Ile) + 101 L-Leucyl-tRNA(Leu) + 69 L-Lysine-tRNA (Lys) + 34 L-Methionyl-tRNA (Met) + 48 L-Phenylalanyl-tRNA(Phe) + 60 L-Prolyl-tRNA(Pro) + 73 L-Seryl-tRNA(Ser) + 69 L-Threonyl-tRNA(Thr) + 10 L-Tryptophanyl-tRNA(Trp) + 84 L-Valyl-tRNA(Val) + 74 L-Aspartyl-tRNA(Asp) + 64 L-Glutamyl-tRNA(Glu) => 4666 H+ + 4666 Phosphate + 2333 ADP + 2333 GDP + 43 tRNA(Tyr) + 54 tRNA(Ala) + 68 tRNA(Arg) + 59 tRNA(Asn) + 18 tRNA(Cys) + 46 tRNA(Gln) + 94 tRNA(Gly) + 28 tRNA(His) + 70 tRNA(Ile) + 101 tRNA(Leu) + 69 tRNA(Lys) + 34 tRNA(Met) + 48 tRNA(Phe) + 60 tRNA(Pro) + 73 tRNA(Ser) + 69 tRNA(Thr) + 10 tRNA(Trp) + 84 tRNA(Val) + 74 tRNA(Asp) + 64 tRNA (Glu) + PAS_chr1-4_0324_peptide  (cytoplasm)

15379. r_PAS_chr1-4_0325_peptide_translation
   3702 H2O + 1851 ATP + 1851 GTP + 22 L-Tyrosyl-tRNA(Tyr) + 67 L-Alanyl-tRNA(Ala) + 34 L-Arginyl-tRNA(Arg) + 46 L-Asparaginyl-tRNA(Asn) + 10 L-Cysteinyl-tRNA(Cys) + 29 L-Glutaminyl-tRNA(Gln) + 61 Glycyl-tRNA(Gly) + 13 L-Histidyl-tRNA(His) + 71 L-Isoleucyl-tRNA(Ile) + 88 L-Leucyl-tRNA(Leu) + 52 L-Lysine-tRNA (Lys) + 34 L-Methionyl-tRNA (Met) + 38 L-Phenylalanyl-tRNA(Phe) + 38 L-Prolyl-tRNA(Pro) + 85 L-Seryl-tRNA(Ser) + 55 L-Threonyl-tRNA(Thr) + 5 L-Tryptophanyl-tRNA(Trp) + 70 L-Valyl-tRNA(Val) + 54 L-Aspartyl-tRNA(Asp) + 53 L-Glutamyl-tRNA(Glu) => 3702 H+ + 3702 Phosphate + 1851 ADP + 1851 GDP + 22 tRNA(Tyr) + 67 tRNA(Ala) + 34 tRNA(Arg) + 46 tRNA(Asn) + 10 tRNA(Cys) + 29 tRNA(Gln) + 61 tRNA(Gly) + 13 tRNA(His) + 71 tRNA(Ile) + 88 tRNA(Leu) + 52 tRNA(Lys) + 34 tRNA(Met) + 38 tRNA(Phe) + 38 tRNA(Pro) + 85 tRNA(Ser) + 55 tRNA(Thr) + 5 tRNA(Trp) + 70 tRNA(Val) + 54 tRNA(Asp) + 53 tRNA (Glu) + PAS_chr1-4_0325_peptide  (cytoplasm)

15380. r_PAS_chr1-4_0329_peptide_translation
   574 H2O + 287 ATP + 287 GTP + 6 L-Tyrosyl-tRNA(Tyr) + 6 L-Alanyl-tRNA(Ala) + 5 L-Arginyl-tRNA(Arg) + 6 L-Asparaginyl-tRNA(Asn) + 2 L-Cysteinyl-tRNA(Cys) + 4 L-Glutaminyl-tRNA(Gln) + 8 Glycyl-tRNA(Gly) + 5 L-Histidyl-tRNA(His) + 13 L-Isoleucyl-tRNA(Ile) + 9 L-Leucyl-tRNA(Leu) + 11 L-Lysine-tRNA (Lys) + 2 L-Methionyl-tRNA (Met) + 9 L-Phenylalanyl-tRNA(Phe) + 11 L-Prolyl-tRNA(Pro) + 6 L-Seryl-tRNA(Ser) + 12 L-Threonyl-tRNA(Thr) + 2 L-Tryptophanyl-tRNA(Trp) + 9 L-Valyl-tRNA(Val) + 12 L-Aspartyl-tRNA(Asp) + 5 L-Glutamyl-tRNA(Glu) => 574 H+ + 574 Phosphate + 287 ADP + 287 GDP + 6 tRNA(Tyr) + 6 tRNA(Ala) + 5 tRNA(Arg) + 6 tRNA(Asn) + 2 tRNA(Cys) + 4 tRNA(Gln) + 8 tRNA(Gly) + 5 tRNA(His) + 13 tRNA(Ile) + 9 tRNA(Leu) + 11 tRNA(Lys) + 2 tRNA(Met) + 9 tRNA(Phe) + 11 tRNA(Pro) + 6 tRNA(Ser) + 12 tRNA(Thr) + 2 tRNA(Trp) + 9 tRNA(Val) + 12 tRNA(Asp) + 5 tRNA (Glu) + PAS_chr1-4_0329_peptide  (cytoplasm)

15381. r_PAS_chr1-4_0338_peptide_translation
   2202 H2O + 1101 ATP + 1101 GTP + 22 L-Tyrosyl-tRNA(Tyr) + 57 L-Alanyl-tRNA(Ala) + 20 L-Arginyl-tRNA(Arg) + 13 L-Asparaginyl-tRNA(Asn) + 3 L-Cysteinyl-tRNA(Cys) + 30 L-Glutaminyl-tRNA(Gln) + 35 Glycyl-tRNA(Gly) + 14 L-Histidyl-tRNA(His) + 32 L-Isoleucyl-tRNA(Ile) + 43 L-Leucyl-tRNA(Leu) + 47 L-Lysine-tRNA (Lys) + 11 L-Methionyl-tRNA (Met) + 20 L-Phenylalanyl-tRNA(Phe) + 21 L-Prolyl-tRNA(Pro) + 36 L-Seryl-tRNA(Ser) + 32 L-Threonyl-tRNA(Thr) + 11 L-Tryptophanyl-tRNA(Trp) + 26 L-Valyl-tRNA(Val) + 39 L-Aspartyl-tRNA(Asp) + 38 L-Glutamyl-tRNA(Glu) => 2202 H+ + 2202 Phosphate + 1101 ADP + 1101 GDP + 22 tRNA(Tyr) + 57 tRNA(Ala) + 20 tRNA(Arg) + 13 tRNA(Asn) + 3 tRNA(Cys) + 30 tRNA(Gln) + 35 tRNA(Gly) + 14 tRNA(His) + 32 tRNA(Ile) + 43 tRNA(Leu) + 47 tRNA(Lys) + 11 tRNA(Met) + 20 tRNA(Phe) + 21 tRNA(Pro) + 36 tRNA(Ser) + 32 tRNA(Thr) + 11 tRNA(Trp) + 26 tRNA(Val) + 39 tRNA(Asp) + 38 tRNA (Glu) + PAS_chr1-4_0338_peptide  (cytoplasm)

15382. r_PAS_chr1-4_0359_peptide_translation
   458 H2O + 229 ATP + 229 GTP + 5 L-Tyrosyl-tRNA(Tyr) + 2 L-Alanyl-tRNA(Ala) + 8 L-Arginyl-tRNA(Arg) + 9 L-Asparaginyl-tRNA(Asn) + 7 L-Cysteinyl-tRNA(Cys) + 5 L-Glutaminyl-tRNA(Gln) + 3 Glycyl-tRNA(Gly) + 2 L-Histidyl-tRNA(His) + 4 L-Isoleucyl-tRNA(Ile) + 9 L-Leucyl-tRNA(Leu) + 7 L-Lysine-tRNA (Lys) + 4 L-Methionyl-tRNA (Met) + 4 L-Phenylalanyl-tRNA(Phe) + 5 L-Prolyl-tRNA(Pro) + 7 L-Seryl-tRNA(Ser) + 8 L-Threonyl-tRNA(Thr) + 5 L-Valyl-tRNA(Val) + 10 L-Aspartyl-tRNA(Asp) + 10 L-Glutamyl-tRNA(Glu) => 458 H+ + 458 Phosphate + 229 ADP + 229 GDP + 5 tRNA(Tyr) + 2 tRNA(Ala) + 8 tRNA(Arg) + 9 tRNA(Asn) + 7 tRNA(Cys) + 5 tRNA(Gln) + 3 tRNA(Gly) + 2 tRNA(His) + 4 tRNA(Ile) + 9 tRNA(Leu) + 7 tRNA(Lys) + 4 tRNA(Met) + 4 tRNA(Phe) + 5 tRNA(Pro) + 7 tRNA(Ser) + 8 tRNA(Thr) + 5 tRNA(Val) + 10 tRNA(Asp) + 10 tRNA (Glu) + PAS_chr1-4_0359_peptide  (cytoplasm)

15383. r_PAS_chr1-4_0367_peptide_translation
   1542 H2O + 771 ATP + 771 GTP + 23 L-Tyrosyl-tRNA(Tyr) + 21 L-Alanyl-tRNA(Ala) + 15 L-Arginyl-tRNA(Arg) + 15 L-Asparaginyl-tRNA(Asn) + 5 L-Cysteinyl-tRNA(Cys) + 10 L-Glutaminyl-tRNA(Gln) + 22 Glycyl-tRNA(Gly) + 19 L-Histidyl-tRNA(His) + 25 L-Isoleucyl-tRNA(Ile) + 44 L-Leucyl-tRNA(Leu) + 22 L-Lysine-tRNA (Lys) + 11 L-Methionyl-tRNA (Met) + 25 L-Phenylalanyl-tRNA(Phe) + 17 L-Prolyl-tRNA(Pro) + 21 L-Seryl-tRNA(Ser) + 22 L-Threonyl-tRNA(Thr) + 11 L-Tryptophanyl-tRNA(Trp) + 22 L-Valyl-tRNA(Val) + 20 L-Aspartyl-tRNA(Asp) + 15 L-Glutamyl-tRNA(Glu) => 1542 H+ + 1542 Phosphate + 771 ADP + 771 GDP + 23 tRNA(Tyr) + 21 tRNA(Ala) + 15 tRNA(Arg) + 15 tRNA(Asn) + 5 tRNA(Cys) + 10 tRNA(Gln) + 22 tRNA(Gly) + 19 tRNA(His) + 25 tRNA(Ile) + 44 tRNA(Leu) + 22 tRNA(Lys) + 11 tRNA(Met) + 25 tRNA(Phe) + 17 tRNA(Pro) + 21 tRNA(Ser) + 22 tRNA(Thr) + 11 tRNA(Trp) + 22 tRNA(Val) + 20 tRNA(Asp) + 15 tRNA (Glu) + PAS_chr1-4_0367_peptide  (cytoplasm)

15384. r_PAS_chr1-4_0371_peptide_translation
   542 H2O + 271 ATP + 271 GTP + 5 L-Tyrosyl-tRNA(Tyr) + 9 L-Alanyl-tRNA(Ala) + 5 L-Arginyl-tRNA(Arg) + 6 L-Asparaginyl-tRNA(Asn) + 5 L-Glutaminyl-tRNA(Gln) + 6 Glycyl-tRNA(Gly) + L-Histidyl-tRNA(His) + 11 L-Isoleucyl-tRNA(Ile) + 15 L-Leucyl-tRNA(Leu) + 14 L-Lysine-tRNA (Lys) + 3 L-Methionyl-tRNA (Met) + 4 L-Phenylalanyl-tRNA(Phe) + 6 L-Prolyl-tRNA(Pro) + 4 L-Seryl-tRNA(Ser) + 9 L-Threonyl-tRNA(Thr) + 3 L-Tryptophanyl-tRNA(Trp) + 5 L-Valyl-tRNA(Val) + 5 L-Aspartyl-tRNA(Asp) + 19 L-Glutamyl-tRNA(Glu) => 542 H+ + 542 Phosphate + 271 ADP + 271 GDP + 5 tRNA(Tyr) + 9 tRNA(Ala) + 5 tRNA(Arg) + 6 tRNA(Asn) + 5 tRNA(Gln) + 6 tRNA(Gly) + tRNA(His) + 11 tRNA(Ile) + 15 tRNA(Leu) + 14 tRNA(Lys) + 3 tRNA(Met) + 4 tRNA(Phe) + 6 tRNA(Pro) + 4 tRNA(Ser) + 9 tRNA(Thr) + 3 tRNA(Trp) + 5 tRNA(Val) + 5 tRNA(Asp) + 19 tRNA (Glu) + PAS_chr1-4_0371_peptide  (cytoplasm)

15385. r_PAS_chr1-4_0380_peptide_translation
   4066 H2O + 2033 ATP + 2033 GTP + 32 L-Tyrosyl-tRNA(Tyr) + 59 L-Alanyl-tRNA(Ala) + 47 L-Arginyl-tRNA(Arg) + 69 L-Asparaginyl-tRNA(Asn) + 11 L-Cysteinyl-tRNA(Cys) + 60 L-Glutaminyl-tRNA(Gln) + 42 Glycyl-tRNA(Gly) + 29 L-Histidyl-tRNA(His) + 57 L-Isoleucyl-tRNA(Ile) + 115 L-Leucyl-tRNA(Leu) + 64 L-Lysine-tRNA (Lys) + 25 L-Methionyl-tRNA (Met) + 41 L-Phenylalanyl-tRNA(Phe) + 34 L-Prolyl-tRNA(Pro) + 107 L-Seryl-tRNA(Ser) + 47 L-Threonyl-tRNA(Thr) + 5 L-Tryptophanyl-tRNA(Trp) + 56 L-Valyl-tRNA(Val) + 53 L-Aspartyl-tRNA(Asp) + 63 L-Glutamyl-tRNA(Glu) => 4066 H+ + 4066 Phosphate + 2033 ADP + 2033 GDP + 32 tRNA(Tyr) + 59 tRNA(Ala) + 47 tRNA(Arg) + 69 tRNA(Asn) + 11 tRNA(Cys) + 60 tRNA(Gln) + 42 tRNA(Gly) + 29 tRNA(His) + 57 tRNA(Ile) + 115 tRNA(Leu) + 64 tRNA(Lys) + 25 tRNA(Met) + 41 tRNA(Phe) + 34 tRNA(Pro) + 107 tRNA(Ser) + 47 tRNA(Thr) + 5 tRNA(Trp) + 56 tRNA(Val) + 53 tRNA(Asp) + 63 tRNA (Glu) + PAS_chr1-4_0380_peptide  (cytoplasm)

15386. r_PAS_chr1-4_0381_peptide_translation
   4030 H2O + 2015 ATP + 2015 GTP + 36 L-Tyrosyl-tRNA(Tyr) + 52 L-Alanyl-tRNA(Ala) + 31 L-Arginyl-tRNA(Arg) + 62 L-Asparaginyl-tRNA(Asn) + 15 L-Cysteinyl-tRNA(Cys) + 33 L-Glutaminyl-tRNA(Gln) + 60 Glycyl-tRNA(Gly) + 24 L-Histidyl-tRNA(His) + 101 L-Isoleucyl-tRNA(Ile) + 128 L-Leucyl-tRNA(Leu) + 41 L-Lysine-tRNA (Lys) + 29 L-Methionyl-tRNA (Met) + 63 L-Phenylalanyl-tRNA(Phe) + 38 L-Prolyl-tRNA(Pro) + 74 L-Seryl-tRNA(Ser) + 62 L-Threonyl-tRNA(Thr) + 18 L-Tryptophanyl-tRNA(Trp) + 58 L-Valyl-tRNA(Val) + 44 L-Aspartyl-tRNA(Asp) + 38 L-Glutamyl-tRNA(Glu) => 4030 H+ + 4030 Phosphate + 2015 ADP + 2015 GDP + 36 tRNA(Tyr) + 52 tRNA(Ala) + 31 tRNA(Arg) + 62 tRNA(Asn) + 15 tRNA(Cys) + 33 tRNA(Gln) + 60 tRNA(Gly) + 24 tRNA(His) + 101 tRNA(Ile) + 128 tRNA(Leu) + 41 tRNA(Lys) + 29 tRNA(Met) + 63 tRNA(Phe) + 38 tRNA(Pro) + 74 tRNA(Ser) + 62 tRNA(Thr) + 18 tRNA(Trp) + 58 tRNA(Val) + 44 tRNA(Asp) + 38 tRNA (Glu) + PAS_chr1-4_0381_peptide  (cytoplasm)

15387. r_PAS_chr1-4_0390_peptide_translation
   2294 H2O + 1147 ATP + 1147 GTP + 29 L-Tyrosyl-tRNA(Tyr) + 22 L-Alanyl-tRNA(Ala) + 27 L-Arginyl-tRNA(Arg) + 29 L-Asparaginyl-tRNA(Asn) + 6 L-Cysteinyl-tRNA(Cys) + 19 L-Glutaminyl-tRNA(Gln) + 30 Glycyl-tRNA(Gly) + 16 L-Histidyl-tRNA(His) + 35 L-Isoleucyl-tRNA(Ile) + 56 L-Leucyl-tRNA(Leu) + 47 L-Lysine-tRNA (Lys) + 10 L-Methionyl-tRNA (Met) + 18 L-Phenylalanyl-tRNA(Phe) + 19 L-Prolyl-tRNA(Pro) + 47 L-Seryl-tRNA(Ser) + 42 L-Threonyl-tRNA(Thr) + 9 L-Tryptophanyl-tRNA(Trp) + 36 L-Valyl-tRNA(Val) + 32 L-Aspartyl-tRNA(Asp) + 44 L-Glutamyl-tRNA(Glu) => 2294 H+ + 2294 Phosphate + 1147 ADP + 1147 GDP + 29 tRNA(Tyr) + 22 tRNA(Ala) + 27 tRNA(Arg) + 29 tRNA(Asn) + 6 tRNA(Cys) + 19 tRNA(Gln) + 30 tRNA(Gly) + 16 tRNA(His) + 35 tRNA(Ile) + 56 tRNA(Leu) + 47 tRNA(Lys) + 10 tRNA(Met) + 18 tRNA(Phe) + 19 tRNA(Pro) + 47 tRNA(Ser) + 42 tRNA(Thr) + 9 tRNA(Trp) + 36 tRNA(Val) + 32 tRNA(Asp) + 44 tRNA (Glu) + PAS_chr1-4_0390_peptide  (cytoplasm)

15388. r_PAS_chr1-4_0392_peptide_translation
   906 H2O + 453 ATP + 453 GTP + L-Tyrosyl-tRNA(Tyr) + 13 L-Alanyl-tRNA(Ala) + 10 L-Arginyl-tRNA(Arg) + 3 L-Asparaginyl-tRNA(Asn) + 3 L-Cysteinyl-tRNA(Cys) + 15 L-Glutaminyl-tRNA(Gln) + 17 Glycyl-tRNA(Gly) + 4 L-Histidyl-tRNA(His) + 20 L-Isoleucyl-tRNA(Ile) + 27 L-Leucyl-tRNA(Leu) + 10 L-Lysine-tRNA (Lys) + 4 L-Methionyl-tRNA (Met) + 11 L-Phenylalanyl-tRNA(Phe) + 11 L-Prolyl-tRNA(Pro) + 19 L-Seryl-tRNA(Ser) + 13 L-Threonyl-tRNA(Thr) + 3 L-Tryptophanyl-tRNA(Trp) + 16 L-Valyl-tRNA(Val) + 11 L-Aspartyl-tRNA(Asp) + 15 L-Glutamyl-tRNA(Glu) => 906 H+ + 906 Phosphate + 453 ADP + 453 GDP + tRNA(Tyr) + 13 tRNA(Ala) + 10 tRNA(Arg) + 3 tRNA(Asn) + 3 tRNA(Cys) + 15 tRNA(Gln) + 17 tRNA(Gly) + 4 tRNA(His) + 20 tRNA(Ile) + 27 tRNA(Leu) + 10 tRNA(Lys) + 4 tRNA(Met) + 11 tRNA(Phe) + 11 tRNA(Pro) + 19 tRNA(Ser) + 13 tRNA(Thr) + 3 tRNA(Trp) + 16 tRNA(Val) + 11 tRNA(Asp) + 15 tRNA (Glu) + PAS_chr1-4_0392_peptide  (cytoplasm)

15389. r_PAS_chr1-4_0393_peptide_translation
   1190 H2O + 595 ATP + 595 GTP + 5 L-Tyrosyl-tRNA(Tyr) + 33 L-Alanyl-tRNA(Ala) + 11 L-Arginyl-tRNA(Arg) + 7 L-Asparaginyl-tRNA(Asn) + 7 L-Cysteinyl-tRNA(Cys) + 7 L-Glutaminyl-tRNA(Gln) + 25 Glycyl-tRNA(Gly) + 5 L-Histidyl-tRNA(His) + 20 L-Isoleucyl-tRNA(Ile) + 24 L-Leucyl-tRNA(Leu) + 24 L-Lysine-tRNA (Lys) + 11 L-Methionyl-tRNA (Met) + 12 L-Phenylalanyl-tRNA(Phe) + 10 L-Prolyl-tRNA(Pro) + 15 L-Seryl-tRNA(Ser) + 11 L-Threonyl-tRNA(Thr) + L-Tryptophanyl-tRNA(Trp) + 27 L-Valyl-tRNA(Val) + 17 L-Aspartyl-tRNA(Asp) + 25 L-Glutamyl-tRNA(Glu) => 1190 H+ + 1190 Phosphate + 595 ADP + 595 GDP + 5 tRNA(Tyr) + 33 tRNA(Ala) + 11 tRNA(Arg) + 7 tRNA(Asn) + 7 tRNA(Cys) + 7 tRNA(Gln) + 25 tRNA(Gly) + 5 tRNA(His) + 20 tRNA(Ile) + 24 tRNA(Leu) + 24 tRNA(Lys) + 11 tRNA(Met) + 12 tRNA(Phe) + 10 tRNA(Pro) + 15 tRNA(Ser) + 11 tRNA(Thr) + tRNA(Trp) + 27 tRNA(Val) + 17 tRNA(Asp) + 25 tRNA (Glu) + PAS_chr1-4_0393_peptide  (cytoplasm)

15390. r_PAS_chr1-4_0394_peptide_translation
   1982 H2O + 991 ATP + 991 GTP + 15 L-Tyrosyl-tRNA(Tyr) + 50 L-Alanyl-tRNA(Ala) + 11 L-Arginyl-tRNA(Arg) + 20 L-Asparaginyl-tRNA(Asn) + 13 L-Cysteinyl-tRNA(Cys) + 11 L-Glutaminyl-tRNA(Gln) + 59 Glycyl-tRNA(Gly) + 6 L-Histidyl-tRNA(His) + 18 L-Isoleucyl-tRNA(Ile) + 50 L-Leucyl-tRNA(Leu) + 14 L-Lysine-tRNA (Lys) + 19 L-Methionyl-tRNA (Met) + 33 L-Phenylalanyl-tRNA(Phe) + 22 L-Prolyl-tRNA(Pro) + 33 L-Seryl-tRNA(Ser) + 28 L-Threonyl-tRNA(Thr) + 16 L-Tryptophanyl-tRNA(Trp) + 41 L-Valyl-tRNA(Val) + 22 L-Aspartyl-tRNA(Asp) + 14 L-Glutamyl-tRNA(Glu) => 1982 H+ + 1982 Phosphate + 991 ADP + 991 GDP + 15 tRNA(Tyr) + 50 tRNA(Ala) + 11 tRNA(Arg) + 20 tRNA(Asn) + 13 tRNA(Cys) + 11 tRNA(Gln) + 59 tRNA(Gly) + 6 tRNA(His) + 18 tRNA(Ile) + 50 tRNA(Leu) + 14 tRNA(Lys) + 19 tRNA(Met) + 33 tRNA(Phe) + 22 tRNA(Pro) + 33 tRNA(Ser) + 28 tRNA(Thr) + 16 tRNA(Trp) + 41 tRNA(Val) + 22 tRNA(Asp) + 14 tRNA (Glu) + PAS_chr1-4_0394_peptide  (cytoplasm)

15391. r_PAS_chr1-4_0417_peptide_translation
   2202 H2O + 1101 ATP + 1101 GTP + 22 L-Tyrosyl-tRNA(Tyr) + 32 L-Alanyl-tRNA(Ala) + 23 L-Arginyl-tRNA(Arg) + 22 L-Asparaginyl-tRNA(Asn) + 3 L-Cysteinyl-tRNA(Cys) + 14 L-Glutaminyl-tRNA(Gln) + 30 Glycyl-tRNA(Gly) + 9 L-Histidyl-tRNA(His) + 45 L-Isoleucyl-tRNA(Ile) + 49 L-Leucyl-tRNA(Leu) + 48 L-Lysine-tRNA (Lys) + 11 L-Methionyl-tRNA (Met) + 33 L-Phenylalanyl-tRNA(Phe) + 25 L-Prolyl-tRNA(Pro) + 39 L-Seryl-tRNA(Ser) + 26 L-Threonyl-tRNA(Thr) + 10 L-Tryptophanyl-tRNA(Trp) + 40 L-Valyl-tRNA(Val) + 36 L-Aspartyl-tRNA(Asp) + 33 L-Glutamyl-tRNA(Glu) => 2202 H+ + 2202 Phosphate + 1101 ADP + 1101 GDP + 22 tRNA(Tyr) + 32 tRNA(Ala) + 23 tRNA(Arg) + 22 tRNA(Asn) + 3 tRNA(Cys) + 14 tRNA(Gln) + 30 tRNA(Gly) + 9 tRNA(His) + 45 tRNA(Ile) + 49 tRNA(Leu) + 48 tRNA(Lys) + 11 tRNA(Met) + 33 tRNA(Phe) + 25 tRNA(Pro) + 39 tRNA(Ser) + 26 tRNA(Thr) + 10 tRNA(Trp) + 40 tRNA(Val) + 36 tRNA(Asp) + 33 tRNA (Glu) + PAS_chr1-4_0417_peptide  (cytoplasm)

15392. r_PAS_chr1-4_0420_peptide_translation
   1182 H2O + 591 ATP + 591 GTP + 11 L-Tyrosyl-tRNA(Tyr) + 27 L-Alanyl-tRNA(Ala) + 15 L-Arginyl-tRNA(Arg) + 7 L-Asparaginyl-tRNA(Asn) + 2 L-Cysteinyl-tRNA(Cys) + 18 L-Glutaminyl-tRNA(Gln) + 31 Glycyl-tRNA(Gly) + 5 L-Histidyl-tRNA(His) + 15 L-Isoleucyl-tRNA(Ile) + 35 L-Leucyl-tRNA(Leu) + 15 L-Lysine-tRNA (Lys) + 4 L-Methionyl-tRNA (Met) + 14 L-Phenylalanyl-tRNA(Phe) + 11 L-Prolyl-tRNA(Pro) + 16 L-Seryl-tRNA(Ser) + 22 L-Threonyl-tRNA(Thr) + 7 L-Tryptophanyl-tRNA(Trp) + 20 L-Valyl-tRNA(Val) + 8 L-Aspartyl-tRNA(Asp) + 12 L-Glutamyl-tRNA(Glu) => 1182 H+ + 1182 Phosphate + 591 ADP + 591 GDP + 11 tRNA(Tyr) + 27 tRNA(Ala) + 15 tRNA(Arg) + 7 tRNA(Asn) + 2 tRNA(Cys) + 18 tRNA(Gln) + 31 tRNA(Gly) + 5 tRNA(His) + 15 tRNA(Ile) + 35 tRNA(Leu) + 15 tRNA(Lys) + 4 tRNA(Met) + 14 tRNA(Phe) + 11 tRNA(Pro) + 16 tRNA(Ser) + 22 tRNA(Thr) + 7 tRNA(Trp) + 20 tRNA(Val) + 8 tRNA(Asp) + 12 tRNA (Glu) + PAS_chr1-4_0420_peptide  (cytoplasm)

15393. r_PAS_chr1-4_0421_peptide_translation
   1786 H2O + 893 ATP + 893 GTP + 10 L-Tyrosyl-tRNA(Tyr) + 37 L-Alanyl-tRNA(Ala) + 20 L-Arginyl-tRNA(Arg) + 24 L-Asparaginyl-tRNA(Asn) + 9 L-Cysteinyl-tRNA(Cys) + 17 L-Glutaminyl-tRNA(Gln) + 27 Glycyl-tRNA(Gly) + 13 L-Histidyl-tRNA(His) + 36 L-Isoleucyl-tRNA(Ile) + 32 L-Leucyl-tRNA(Leu) + 27 L-Lysine-tRNA (Lys) + 8 L-Methionyl-tRNA (Met) + 20 L-Phenylalanyl-tRNA(Phe) + 16 L-Prolyl-tRNA(Pro) + 31 L-Seryl-tRNA(Ser) + 28 L-Threonyl-tRNA(Thr) + L-Tryptophanyl-tRNA(Trp) + 32 L-Valyl-tRNA(Val) + 34 L-Aspartyl-tRNA(Asp) + 24 L-Glutamyl-tRNA(Glu) => 1786 H+ + 1786 Phosphate + 893 ADP + 893 GDP + 10 tRNA(Tyr) + 37 tRNA(Ala) + 20 tRNA(Arg) + 24 tRNA(Asn) + 9 tRNA(Cys) + 17 tRNA(Gln) + 27 tRNA(Gly) + 13 tRNA(His) + 36 tRNA(Ile) + 32 tRNA(Leu) + 27 tRNA(Lys) + 8 tRNA(Met) + 20 tRNA(Phe) + 16 tRNA(Pro) + 31 tRNA(Ser) + 28 tRNA(Thr) + tRNA(Trp) + 32 tRNA(Val) + 34 tRNA(Asp) + 24 tRNA (Glu) + PAS_chr1-4_0421_peptide  (cytoplasm)

15394. r_PAS_chr1-4_0423_peptide_translation
   1466 H2O + 733 ATP + 733 GTP + 13 L-Tyrosyl-tRNA(Tyr) + 27 L-Alanyl-tRNA(Ala) + 21 L-Arginyl-tRNA(Arg) + 13 L-Asparaginyl-tRNA(Asn) + 3 L-Cysteinyl-tRNA(Cys) + 11 L-Glutaminyl-tRNA(Gln) + 28 Glycyl-tRNA(Gly) + 5 L-Histidyl-tRNA(His) + 26 L-Isoleucyl-tRNA(Ile) + 34 L-Leucyl-tRNA(Leu) + 24 L-Lysine-tRNA (Lys) + 11 L-Methionyl-tRNA (Met) + 15 L-Phenylalanyl-tRNA(Phe) + 13 L-Prolyl-tRNA(Pro) + 40 L-Seryl-tRNA(Ser) + 20 L-Threonyl-tRNA(Thr) + 6 L-Tryptophanyl-tRNA(Trp) + 22 L-Valyl-tRNA(Val) + 11 L-Aspartyl-tRNA(Asp) + 23 L-Glutamyl-tRNA(Glu) => 1466 H+ + 1466 Phosphate + 733 ADP + 733 GDP + 13 tRNA(Tyr) + 27 tRNA(Ala) + 21 tRNA(Arg) + 13 tRNA(Asn) + 3 tRNA(Cys) + 11 tRNA(Gln) + 28 tRNA(Gly) + 5 tRNA(His) + 26 tRNA(Ile) + 34 tRNA(Leu) + 24 tRNA(Lys) + 11 tRNA(Met) + 15 tRNA(Phe) + 13 tRNA(Pro) + 40 tRNA(Ser) + 20 tRNA(Thr) + 6 tRNA(Trp) + 22 tRNA(Val) + 11 tRNA(Asp) + 23 tRNA (Glu) + PAS_chr1-4_0423_peptide  (cytoplasm)

15395. r_PAS_chr1-4_0425_peptide_translation
   1674 H2O + 837 ATP + 837 GTP + 7 L-Tyrosyl-tRNA(Tyr) + 32 L-Alanyl-tRNA(Ala) + 27 L-Arginyl-tRNA(Arg) + 20 L-Asparaginyl-tRNA(Asn) + 9 L-Cysteinyl-tRNA(Cys) + 10 L-Glutaminyl-tRNA(Gln) + 25 Glycyl-tRNA(Gly) + 9 L-Histidyl-tRNA(His) + 13 L-Isoleucyl-tRNA(Ile) + 45 L-Leucyl-tRNA(Leu) + 37 L-Lysine-tRNA (Lys) + 10 L-Methionyl-tRNA (Met) + 12 L-Phenylalanyl-tRNA(Phe) + 22 L-Prolyl-tRNA(Pro) + 26 L-Seryl-tRNA(Ser) + 30 L-Threonyl-tRNA(Thr) + 4 L-Tryptophanyl-tRNA(Trp) + 25 L-Valyl-tRNA(Val) + 25 L-Aspartyl-tRNA(Asp) + 30 L-Glutamyl-tRNA(Glu) => 1674 H+ + 1674 Phosphate + 837 ADP + 837 GDP + 7 tRNA(Tyr) + 32 tRNA(Ala) + 27 tRNA(Arg) + 20 tRNA(Asn) + 9 tRNA(Cys) + 10 tRNA(Gln) + 25 tRNA(Gly) + 9 tRNA(His) + 13 tRNA(Ile) + 45 tRNA(Leu) + 37 tRNA(Lys) + 10 tRNA(Met) + 12 tRNA(Phe) + 22 tRNA(Pro) + 26 tRNA(Ser) + 30 tRNA(Thr) + 4 tRNA(Trp) + 25 tRNA(Val) + 25 tRNA(Asp) + 30 tRNA (Glu) + PAS_chr1-4_0425_peptide  (cytoplasm)

15396. r_PAS_chr1-4_0426_peptide_translation
   1250 H2O + 625 ATP + 625 GTP + 12 L-Tyrosyl-tRNA(Tyr) + 32 L-Alanyl-tRNA(Ala) + 7 L-Arginyl-tRNA(Arg) + 14 L-Asparaginyl-tRNA(Asn) + 4 L-Cysteinyl-tRNA(Cys) + 12 L-Glutaminyl-tRNA(Gln) + 23 Glycyl-tRNA(Gly) + L-Histidyl-tRNA(His) + 16 L-Isoleucyl-tRNA(Ile) + 26 L-Leucyl-tRNA(Leu) + 13 L-Lysine-tRNA (Lys) + 4 L-Methionyl-tRNA (Met) + 16 L-Phenylalanyl-tRNA(Phe) + 9 L-Prolyl-tRNA(Pro) + 32 L-Seryl-tRNA(Ser) + 13 L-Threonyl-tRNA(Thr) + 8 L-Tryptophanyl-tRNA(Trp) + 21 L-Valyl-tRNA(Val) + 31 L-Aspartyl-tRNA(Asp) + 18 L-Glutamyl-tRNA(Glu) => 1250 H+ + 1250 Phosphate + 625 ADP + 625 GDP + 12 tRNA(Tyr) + 32 tRNA(Ala) + 7 tRNA(Arg) + 14 tRNA(Asn) + 4 tRNA(Cys) + 12 tRNA(Gln) + 23 tRNA(Gly) + tRNA(His) + 16 tRNA(Ile) + 26 tRNA(Leu) + 13 tRNA(Lys) + 4 tRNA(Met) + 16 tRNA(Phe) + 9 tRNA(Pro) + 32 tRNA(Ser) + 13 tRNA(Thr) + 8 tRNA(Trp) + 21 tRNA(Val) + 31 tRNA(Asp) + 18 tRNA (Glu) + PAS_chr1-4_0426_peptide  (cytoplasm)

15397. r_PAS_chr1-4_0429_peptide_translation
   1134 H2O + 567 ATP + 567 GTP + 7 L-Tyrosyl-tRNA(Tyr) + 15 L-Alanyl-tRNA(Ala) + 7 L-Arginyl-tRNA(Arg) + 18 L-Asparaginyl-tRNA(Asn) + 6 L-Cysteinyl-tRNA(Cys) + 11 L-Glutaminyl-tRNA(Gln) + 11 Glycyl-tRNA(Gly) + 8 L-Histidyl-tRNA(His) + 16 L-Isoleucyl-tRNA(Ile) + 29 L-Leucyl-tRNA(Leu) + 25 L-Lysine-tRNA (Lys) + 8 L-Methionyl-tRNA (Met) + 13 L-Phenylalanyl-tRNA(Phe) + 11 L-Prolyl-tRNA(Pro) + 18 L-Seryl-tRNA(Ser) + 18 L-Threonyl-tRNA(Thr) + 6 L-Tryptophanyl-tRNA(Trp) + 12 L-Valyl-tRNA(Val) + 20 L-Aspartyl-tRNA(Asp) + 24 L-Glutamyl-tRNA(Glu) => 1134 H+ + 1134 Phosphate + 567 ADP + 567 GDP + 7 tRNA(Tyr) + 15 tRNA(Ala) + 7 tRNA(Arg) + 18 tRNA(Asn) + 6 tRNA(Cys) + 11 tRNA(Gln) + 11 tRNA(Gly) + 8 tRNA(His) + 16 tRNA(Ile) + 29 tRNA(Leu) + 25 tRNA(Lys) + 8 tRNA(Met) + 13 tRNA(Phe) + 11 tRNA(Pro) + 18 tRNA(Ser) + 18 tRNA(Thr) + 6 tRNA(Trp) + 12 tRNA(Val) + 20 tRNA(Asp) + 24 tRNA (Glu) + PAS_chr1-4_0429_peptide  (cytoplasm)

15398. r_PAS_chr1-4_0441_peptide_translation
   2854 H2O + 1427 ATP + 1427 GTP + 31 L-Tyrosyl-tRNA(Tyr) + 41 L-Alanyl-tRNA(Ala) + 28 L-Arginyl-tRNA(Arg) + 40 L-Asparaginyl-tRNA(Asn) + 12 L-Cysteinyl-tRNA(Cys) + 25 L-Glutaminyl-tRNA(Gln) + 47 Glycyl-tRNA(Gly) + 27 L-Histidyl-tRNA(His) + 42 L-Isoleucyl-tRNA(Ile) + 52 L-Leucyl-tRNA(Leu) + 41 L-Lysine-tRNA (Lys) + 16 L-Methionyl-tRNA (Met) + 36 L-Phenylalanyl-tRNA(Phe) + 40 L-Prolyl-tRNA(Pro) + 49 L-Seryl-tRNA(Ser) + 41 L-Threonyl-tRNA(Thr) + 11 L-Tryptophanyl-tRNA(Trp) + 45 L-Valyl-tRNA(Val) + 47 L-Aspartyl-tRNA(Asp) + 42 L-Glutamyl-tRNA(Glu) => 2854 H+ + 2854 Phosphate + 1427 ADP + 1427 GDP + 31 tRNA(Tyr) + 41 tRNA(Ala) + 28 tRNA(Arg) + 40 tRNA(Asn) + 12 tRNA(Cys) + 25 tRNA(Gln) + 47 tRNA(Gly) + 27 tRNA(His) + 42 tRNA(Ile) + 52 tRNA(Leu) + 41 tRNA(Lys) + 16 tRNA(Met) + 36 tRNA(Phe) + 40 tRNA(Pro) + 49 tRNA(Ser) + 41 tRNA(Thr) + 11 tRNA(Trp) + 45 tRNA(Val) + 47 tRNA(Asp) + 42 tRNA (Glu) + PAS_chr1-4_0441_peptide  (cytoplasm)

15399. r_PAS_chr1-4_0445_peptide_translation
   650 H2O + 325 ATP + 325 GTP + 2 L-Tyrosyl-tRNA(Tyr) + 24 L-Alanyl-tRNA(Ala) + 5 L-Arginyl-tRNA(Arg) + 7 L-Asparaginyl-tRNA(Asn) + 5 L-Glutaminyl-tRNA(Gln) + 8 Glycyl-tRNA(Gly) + 2 L-Histidyl-tRNA(His) + 11 L-Isoleucyl-tRNA(Ile) + 15 L-Leucyl-tRNA(Leu) + 10 L-Lysine-tRNA (Lys) + 3 L-Methionyl-tRNA (Met) + 4 L-Phenylalanyl-tRNA(Phe) + 5 L-Prolyl-tRNA(Pro) + 17 L-Seryl-tRNA(Ser) + 6 L-Threonyl-tRNA(Thr) + 16 L-Valyl-tRNA(Val) + 6 L-Aspartyl-tRNA(Asp) + 16 L-Glutamyl-tRNA(Glu) => 650 H+ + 650 Phosphate + 325 ADP + 325 GDP + 2 tRNA(Tyr) + 24 tRNA(Ala) + 5 tRNA(Arg) + 7 tRNA(Asn) + 5 tRNA(Gln) + 8 tRNA(Gly) + 2 tRNA(His) + 11 tRNA(Ile) + 15 tRNA(Leu) + 10 tRNA(Lys) + 3 tRNA(Met) + 4 tRNA(Phe) + 5 tRNA(Pro) + 17 tRNA(Ser) + 6 tRNA(Thr) + 16 tRNA(Val) + 6 tRNA(Asp) + 16 tRNA (Glu) + PAS_chr1-4_0445_peptide  (cytoplasm)

15400. r_PAS_chr1-4_0447_peptide_translation
   1902 H2O + 951 ATP + 951 GTP + 14 L-Tyrosyl-tRNA(Tyr) + 25 L-Alanyl-tRNA(Ala) + 20 L-Arginyl-tRNA(Arg) + 23 L-Asparaginyl-tRNA(Asn) + 11 L-Cysteinyl-tRNA(Cys) + 19 L-Glutaminyl-tRNA(Gln) + 31 Glycyl-tRNA(Gly) + 10 L-Histidyl-tRNA(His) + 35 L-Isoleucyl-tRNA(Ile) + 48 L-Leucyl-tRNA(Leu) + 22 L-Lysine-tRNA (Lys) + 10 L-Methionyl-tRNA (Met) + 20 L-Phenylalanyl-tRNA(Phe) + 19 L-Prolyl-tRNA(Pro) + 55 L-Seryl-tRNA(Ser) + 25 L-Threonyl-tRNA(Thr) + 5 L-Tryptophanyl-tRNA(Trp) + 37 L-Valyl-tRNA(Val) + 18 L-Aspartyl-tRNA(Asp) + 28 L-Glutamyl-tRNA(Glu) => 1902 H+ + 1902 Phosphate + 951 ADP + 951 GDP + 14 tRNA(Tyr) + 25 tRNA(Ala) + 20 tRNA(Arg) + 23 tRNA(Asn) + 11 tRNA(Cys) + 19 tRNA(Gln) + 31 tRNA(Gly) + 10 tRNA(His) + 35 tRNA(Ile) + 48 tRNA(Leu) + 22 tRNA(Lys) + 10 tRNA(Met) + 20 tRNA(Phe) + 19 tRNA(Pro) + 55 tRNA(Ser) + 25 tRNA(Thr) + 5 tRNA(Trp) + 37 tRNA(Val) + 18 tRNA(Asp) + 28 tRNA (Glu) + PAS_chr1-4_0447_peptide  (cytoplasm)

15401. r_PAS_chr1-4_0448_peptide_translation
   778 H2O + 389 ATP + 389 GTP + 5 L-Tyrosyl-tRNA(Tyr) + 8 L-Alanyl-tRNA(Ala) + 6 L-Arginyl-tRNA(Arg) + 12 L-Asparaginyl-tRNA(Asn) + L-Cysteinyl-tRNA(Cys) + 10 L-Glutaminyl-tRNA(Gln) + 13 Glycyl-tRNA(Gly) + 2 L-Histidyl-tRNA(His) + 12 L-Isoleucyl-tRNA(Ile) + 27 L-Leucyl-tRNA(Leu) + 19 L-Lysine-tRNA (Lys) + 2 L-Methionyl-tRNA (Met) + 9 L-Phenylalanyl-tRNA(Phe) + 3 L-Prolyl-tRNA(Pro) + 11 L-Seryl-tRNA(Ser) + 14 L-Threonyl-tRNA(Thr) + 17 L-Valyl-tRNA(Val) + 12 L-Aspartyl-tRNA(Asp) + 11 L-Glutamyl-tRNA(Glu) => 778 H+ + 778 Phosphate + 389 ADP + 389 GDP + 5 tRNA(Tyr) + 8 tRNA(Ala) + 6 tRNA(Arg) + 12 tRNA(Asn) + tRNA(Cys) + 10 tRNA(Gln) + 13 tRNA(Gly) + 2 tRNA(His) + 12 tRNA(Ile) + 27 tRNA(Leu) + 19 tRNA(Lys) + 2 tRNA(Met) + 9 tRNA(Phe) + 3 tRNA(Pro) + 11 tRNA(Ser) + 14 tRNA(Thr) + 17 tRNA(Val) + 12 tRNA(Asp) + 11 tRNA (Glu) + PAS_chr1-4_0448_peptide  (cytoplasm)

15402. r_PAS_chr1-4_0450_peptide_translation
   1222 H2O + 611 ATP + 611 GTP + 11 L-Tyrosyl-tRNA(Tyr) + 26 L-Alanyl-tRNA(Ala) + 7 L-Arginyl-tRNA(Arg) + 16 L-Asparaginyl-tRNA(Asn) + L-Cysteinyl-tRNA(Cys) + 9 L-Glutaminyl-tRNA(Gln) + 17 Glycyl-tRNA(Gly) + 4 L-Histidyl-tRNA(His) + 25 L-Isoleucyl-tRNA(Ile) + 28 L-Leucyl-tRNA(Leu) + 31 L-Lysine-tRNA (Lys) + 4 L-Methionyl-tRNA (Met) + 11 L-Phenylalanyl-tRNA(Phe) + 9 L-Prolyl-tRNA(Pro) + 19 L-Seryl-tRNA(Ser) + 14 L-Threonyl-tRNA(Thr) + 5 L-Tryptophanyl-tRNA(Trp) + 22 L-Valyl-tRNA(Val) + 19 L-Aspartyl-tRNA(Asp) + 27 L-Glutamyl-tRNA(Glu) => 1222 H+ + 1222 Phosphate + 611 ADP + 611 GDP + 11 tRNA(Tyr) + 26 tRNA(Ala) + 7 tRNA(Arg) + 16 tRNA(Asn) + tRNA(Cys) + 9 tRNA(Gln) + 17 tRNA(Gly) + 4 tRNA(His) + 25 tRNA(Ile) + 28 tRNA(Leu) + 31 tRNA(Lys) + 4 tRNA(Met) + 11 tRNA(Phe) + 9 tRNA(Pro) + 19 tRNA(Ser) + 14 tRNA(Thr) + 5 tRNA(Trp) + 22 tRNA(Val) + 19 tRNA(Asp) + 27 tRNA (Glu) + PAS_chr1-4_0450_peptide  (cytoplasm)

15403. r_PAS_chr1-4_0458_peptide_translation
   2438 H2O + 1219 ATP + 1219 GTP + 17 L-Tyrosyl-tRNA(Tyr) + 47 L-Alanyl-tRNA(Ala) + 23 L-Arginyl-tRNA(Arg) + 24 L-Asparaginyl-tRNA(Asn) + 13 L-Cysteinyl-tRNA(Cys) + 20 L-Glutaminyl-tRNA(Gln) + 60 Glycyl-tRNA(Gly) + 12 L-Histidyl-tRNA(His) + 43 L-Isoleucyl-tRNA(Ile) + 45 L-Leucyl-tRNA(Leu) + 44 L-Lysine-tRNA (Lys) + 24 L-Methionyl-tRNA (Met) + 22 L-Phenylalanyl-tRNA(Phe) + 28 L-Prolyl-tRNA(Pro) + 45 L-Seryl-tRNA(Ser) + 35 L-Threonyl-tRNA(Thr) + 3 L-Tryptophanyl-tRNA(Trp) + 35 L-Valyl-tRNA(Val) + 34 L-Aspartyl-tRNA(Asp) + 35 L-Glutamyl-tRNA(Glu) => 2438 H+ + 2438 Phosphate + 1219 ADP + 1219 GDP + 17 tRNA(Tyr) + 47 tRNA(Ala) + 23 tRNA(Arg) + 24 tRNA(Asn) + 13 tRNA(Cys) + 20 tRNA(Gln) + 60 tRNA(Gly) + 12 tRNA(His) + 43 tRNA(Ile) + 45 tRNA(Leu) + 44 tRNA(Lys) + 24 tRNA(Met) + 22 tRNA(Phe) + 28 tRNA(Pro) + 45 tRNA(Ser) + 35 tRNA(Thr) + 3 tRNA(Trp) + 35 tRNA(Val) + 34 tRNA(Asp) + 35 tRNA (Glu) + PAS_chr1-4_0458_peptide  (cytoplasm)

15404. r_PAS_chr1-4_0459_peptide_translation
   1714 H2O + 857 ATP + 857 GTP + 17 L-Tyrosyl-tRNA(Tyr) + 11 L-Alanyl-tRNA(Ala) + 17 L-Arginyl-tRNA(Arg) + 33 L-Asparaginyl-tRNA(Asn) + 3 L-Cysteinyl-tRNA(Cys) + 23 L-Glutaminyl-tRNA(Gln) + 19 Glycyl-tRNA(Gly) + 8 L-Histidyl-tRNA(His) + 27 L-Isoleucyl-tRNA(Ile) + 61 L-Leucyl-tRNA(Leu) + 21 L-Lysine-tRNA (Lys) + 12 L-Methionyl-tRNA (Met) + 20 L-Phenylalanyl-tRNA(Phe) + 15 L-Prolyl-tRNA(Pro) + 41 L-Seryl-tRNA(Ser) + 22 L-Threonyl-tRNA(Thr) + 6 L-Tryptophanyl-tRNA(Trp) + 23 L-Valyl-tRNA(Val) + 20 L-Aspartyl-tRNA(Asp) + 29 L-Glutamyl-tRNA(Glu) => 1714 H+ + 1714 Phosphate + 857 ADP + 857 GDP + 17 tRNA(Tyr) + 11 tRNA(Ala) + 17 tRNA(Arg) + 33 tRNA(Asn) + 3 tRNA(Cys) + 23 tRNA(Gln) + 19 tRNA(Gly) + 8 tRNA(His) + 27 tRNA(Ile) + 61 tRNA(Leu) + 21 tRNA(Lys) + 12 tRNA(Met) + 20 tRNA(Phe) + 15 tRNA(Pro) + 41 tRNA(Ser) + 22 tRNA(Thr) + 6 tRNA(Trp) + 23 tRNA(Val) + 20 tRNA(Asp) + 29 tRNA (Glu) + PAS_chr1-4_0459_peptide  (cytoplasm)

15405. r_PAS_chr1-4_0463_peptide_translation
   1846 H2O + 923 ATP + 923 GTP + 18 L-Tyrosyl-tRNA(Tyr) + 28 L-Alanyl-tRNA(Ala) + 21 L-Arginyl-tRNA(Arg) + 23 L-Asparaginyl-tRNA(Asn) + 9 L-Cysteinyl-tRNA(Cys) + 24 L-Glutaminyl-tRNA(Gln) + 27 Glycyl-tRNA(Gly) + 8 L-Histidyl-tRNA(His) + 26 L-Isoleucyl-tRNA(Ile) + 39 L-Leucyl-tRNA(Leu) + 45 L-Lysine-tRNA (Lys) + 6 L-Methionyl-tRNA (Met) + 20 L-Phenylalanyl-tRNA(Phe) + 19 L-Prolyl-tRNA(Pro) + 24 L-Seryl-tRNA(Ser) + 14 L-Threonyl-tRNA(Thr) + 6 L-Tryptophanyl-tRNA(Trp) + 30 L-Valyl-tRNA(Val) + 24 L-Aspartyl-tRNA(Asp) + 50 L-Glutamyl-tRNA(Glu) => 1846 H+ + 1846 Phosphate + 923 ADP + 923 GDP + 18 tRNA(Tyr) + 28 tRNA(Ala) + 21 tRNA(Arg) + 23 tRNA(Asn) + 9 tRNA(Cys) + 24 tRNA(Gln) + 27 tRNA(Gly) + 8 tRNA(His) + 26 tRNA(Ile) + 39 tRNA(Leu) + 45 tRNA(Lys) + 6 tRNA(Met) + 20 tRNA(Phe) + 19 tRNA(Pro) + 24 tRNA(Ser) + 14 tRNA(Thr) + 6 tRNA(Trp) + 30 tRNA(Val) + 24 tRNA(Asp) + 50 tRNA (Glu) + PAS_chr1-4_0463_peptide  (cytoplasm)

15406. r_PAS_chr1-4_0465_peptide_translation
   1162 H2O + 581 ATP + 581 GTP + 9 L-Tyrosyl-tRNA(Tyr) + 33 L-Alanyl-tRNA(Ala) + 15 L-Arginyl-tRNA(Arg) + 17 L-Asparaginyl-tRNA(Asn) + L-Cysteinyl-tRNA(Cys) + 6 L-Glutaminyl-tRNA(Gln) + 13 Glycyl-tRNA(Gly) + 3 L-Histidyl-tRNA(His) + 22 L-Isoleucyl-tRNA(Ile) + 25 L-Leucyl-tRNA(Leu) + 22 L-Lysine-tRNA (Lys) + 7 L-Methionyl-tRNA (Met) + 9 L-Phenylalanyl-tRNA(Phe) + 6 L-Prolyl-tRNA(Pro) + 28 L-Seryl-tRNA(Ser) + 20 L-Threonyl-tRNA(Thr) + 18 L-Valyl-tRNA(Val) + 16 L-Aspartyl-tRNA(Asp) + 20 L-Glutamyl-tRNA(Glu) => 1162 H+ + 1162 Phosphate + 581 ADP + 581 GDP + 9 tRNA(Tyr) + 33 tRNA(Ala) + 15 tRNA(Arg) + 17 tRNA(Asn) + tRNA(Cys) + 6 tRNA(Gln) + 13 tRNA(Gly) + 3 tRNA(His) + 22 tRNA(Ile) + 25 tRNA(Leu) + 22 tRNA(Lys) + 7 tRNA(Met) + 9 tRNA(Phe) + 6 tRNA(Pro) + 28 tRNA(Ser) + 20 tRNA(Thr) + 18 tRNA(Val) + 16 tRNA(Asp) + 20 tRNA (Glu) + PAS_chr1-4_0465_peptide  (cytoplasm)

15407. r_PAS_chr1-4_0468_peptide_translation
   2010 H2O + 1005 ATP + 1005 GTP + 25 L-Tyrosyl-tRNA(Tyr) + 33 L-Alanyl-tRNA(Ala) + 27 L-Arginyl-tRNA(Arg) + 27 L-Asparaginyl-tRNA(Asn) + 9 L-Cysteinyl-tRNA(Cys) + 18 L-Glutaminyl-tRNA(Gln) + 36 Glycyl-tRNA(Gly) + 12 L-Histidyl-tRNA(His) + 23 L-Isoleucyl-tRNA(Ile) + 38 L-Leucyl-tRNA(Leu) + 27 L-Lysine-tRNA (Lys) + 9 L-Methionyl-tRNA (Met) + 23 L-Phenylalanyl-tRNA(Phe) + 19 L-Prolyl-tRNA(Pro) + 41 L-Seryl-tRNA(Ser) + 28 L-Threonyl-tRNA(Thr) + 5 L-Tryptophanyl-tRNA(Trp) + 41 L-Valyl-tRNA(Val) + 25 L-Aspartyl-tRNA(Asp) + 36 L-Glutamyl-tRNA(Glu) => 2010 H+ + 2010 Phosphate + 1005 ADP + 1005 GDP + 25 tRNA(Tyr) + 33 tRNA(Ala) + 27 tRNA(Arg) + 27 tRNA(Asn) + 9 tRNA(Cys) + 18 tRNA(Gln) + 36 tRNA(Gly) + 12 tRNA(His) + 23 tRNA(Ile) + 38 tRNA(Leu) + 27 tRNA(Lys) + 9 tRNA(Met) + 23 tRNA(Phe) + 19 tRNA(Pro) + 41 tRNA(Ser) + 28 tRNA(Thr) + 5 tRNA(Trp) + 41 tRNA(Val) + 25 tRNA(Asp) + 36 tRNA (Glu) + PAS_chr1-4_0468_peptide  (cytoplasm)

15408. r_PAS_chr1-4_0470_peptide_translation
   2494 H2O + 1247 ATP + 1247 GTP + 35 L-Tyrosyl-tRNA(Tyr) + 22 L-Alanyl-tRNA(Ala) + 18 L-Arginyl-tRNA(Arg) + 31 L-Asparaginyl-tRNA(Asn) + 6 L-Cysteinyl-tRNA(Cys) + 20 L-Glutaminyl-tRNA(Gln) + 21 Glycyl-tRNA(Gly) + 12 L-Histidyl-tRNA(His) + 55 L-Isoleucyl-tRNA(Ile) + 98 L-Leucyl-tRNA(Leu) + 42 L-Lysine-tRNA (Lys) + 13 L-Methionyl-tRNA (Met) + 38 L-Phenylalanyl-tRNA(Phe) + 20 L-Prolyl-tRNA(Pro) + 58 L-Seryl-tRNA(Ser) + 34 L-Threonyl-tRNA(Thr) + 13 L-Tryptophanyl-tRNA(Trp) + 40 L-Valyl-tRNA(Val) + 25 L-Aspartyl-tRNA(Asp) + 22 L-Glutamyl-tRNA(Glu) => 2494 H+ + 2494 Phosphate + 1247 ADP + 1247 GDP + 35 tRNA(Tyr) + 22 tRNA(Ala) + 18 tRNA(Arg) + 31 tRNA(Asn) + 6 tRNA(Cys) + 20 tRNA(Gln) + 21 tRNA(Gly) + 12 tRNA(His) + 55 tRNA(Ile) + 98 tRNA(Leu) + 42 tRNA(Lys) + 13 tRNA(Met) + 38 tRNA(Phe) + 20 tRNA(Pro) + 58 tRNA(Ser) + 34 tRNA(Thr) + 13 tRNA(Trp) + 40 tRNA(Val) + 25 tRNA(Asp) + 22 tRNA (Glu) + PAS_chr1-4_0470_peptide  (cytoplasm)

15409. r_PAS_chr1-4_0475_peptide_translation
   1982 H2O + 991 ATP + 991 GTP + 27 L-Tyrosyl-tRNA(Tyr) + 27 L-Alanyl-tRNA(Ala) + 22 L-Arginyl-tRNA(Arg) + 23 L-Asparaginyl-tRNA(Asn) + 4 L-Cysteinyl-tRNA(Cys) + 19 L-Glutaminyl-tRNA(Gln) + 18 Glycyl-tRNA(Gly) + 8 L-Histidyl-tRNA(His) + 49 L-Isoleucyl-tRNA(Ile) + 55 L-Leucyl-tRNA(Leu) + 18 L-Lysine-tRNA (Lys) + 5 L-Methionyl-tRNA (Met) + 44 L-Phenylalanyl-tRNA(Phe) + 22 L-Prolyl-tRNA(Pro) + 34 L-Seryl-tRNA(Ser) + 38 L-Threonyl-tRNA(Thr) + 12 L-Tryptophanyl-tRNA(Trp) + 33 L-Valyl-tRNA(Val) + 17 L-Aspartyl-tRNA(Asp) + 20 L-Glutamyl-tRNA(Glu) => 1982 H+ + 1982 Phosphate + 991 ADP + 991 GDP + 27 tRNA(Tyr) + 27 tRNA(Ala) + 22 tRNA(Arg) + 23 tRNA(Asn) + 4 tRNA(Cys) + 19 tRNA(Gln) + 18 tRNA(Gly) + 8 tRNA(His) + 49 tRNA(Ile) + 55 tRNA(Leu) + 18 tRNA(Lys) + 5 tRNA(Met) + 44 tRNA(Phe) + 22 tRNA(Pro) + 34 tRNA(Ser) + 38 tRNA(Thr) + 12 tRNA(Trp) + 33 tRNA(Val) + 17 tRNA(Asp) + 20 tRNA (Glu) + PAS_chr1-4_0475_peptide  (cytoplasm)